# Cardiolipin Biosynthesis CL(22:5(7Z,10Z,13Z,16Z,19Z)/18:4(6Z,9Z,12Z,15Z)/22:6(4Z,7Z,10Z,13Z,16Z,19Z)/22:5(7Z,10Z,13Z,16Z,19Z)) (SMP0245020)

Organism: Homo sapiens
Category: Metabolite Pathway / Metabolic

## Reactions among these elements
1. Dihydroxyacetone phosphate + NADH => Glycerol 3-phosphate + NAD; catalyst: Glycerol-3-phosphate dehydrogenase [NAD(+)], cytoplasmic (GPD1)
2. Clupanodonoyl-CoA + Glycerol 3-phosphate => Coenzyme A + LysoPA(22:5(7Z,10Z,13Z,16Z,19Z)/0:0); catalyst: Glycerol-3-phosphate acyltransferase (GPAM)

## Proteins
Glycerol-3-phosphate dehydrogenase [NAD(+)], cytoplasmic (GPD1, P21695); 1-Acyl-sn-glycerol-3-phosphate acyltransferase epsilon (AGPAT5, Q9NUQ2); Phosphatidate cytidylyltransferase 2 (CDS2, O95674); CDP-diacylglycerol--glycerol-3-phosphate 3-phosphatidyltransferase, mitochondrial (PGS1, Q32NB8); Phosphatidylglycerophosphatase and protein-tyrosine phosphatase 1 (PTPMT1, Q8WUK0); Cardiolipin synthase (CRLS1, Q9UJA2); Glycerol-3-phosphate acyltransferase

## Genes in the diagram
GPAM

## Metabolites
CDP-DG(22:6(4Z,7Z,10Z,13Z,16Z,19Z)/22:5(7Z,10Z,13Z,16Z,19Z)); Clupanodonoyl-CoA; Coenzyme A; Cytidine monophosphate; Cytidine triphosphate; Dihydroxyacetone phosphate; Glycerol 3-phosphate; Hydrogen Ion; LysoPA(22:5(7Z,10Z,13Z,16Z,19Z)/0:0); NAD; NADH; PA(22:5(7Z,10Z,13Z,16Z,19Z)/18:4(6Z,9Z,12Z,15Z)); PG(16:0/16:0); Phosphate; Pyrophosphate; Stearidonoyl-CoA; Water

## Description
Cardiolipin (CL) is an important component of the inner mitochondrial membrane where it constitutes about 20% of the total lipid composition. It is essential for the optimal function of numerous enzymes that are involved in mitochondrial energy metabolism (Wikipedia). Cardiolipin biosynthesis occurs mainly in the mitochondria, but there also exists an alternative synthesis route for CDP-diacylglycerol that takes place in the endoplasmic reticulum. This second route may supplement this pathway. All membrane-localized enzymes are coloured dark green in the image. First, dihydroxyacetone phosphate (or glycerone phosphate) from glycolysis is used by the cytosolic enzyme glycerol-3-phosphate dehydrogenase [NAD(+)] to synthesize sn-glycerol 3-phosphate. Second, the mitochondrial outer membrane enzyme glycerol-3-phosphate acyltransferase esterifies an acyl-group to the sn-1 position of sn-glycerol 3-phosphate to form 1-acyl-sn-glycerol 3-phosphate (lysophosphatidic acid or LPA). Third, the enzyme 1-acyl-sn-glycerol-3-phosphate acyltransferase converts LPA into phosphatidic acid (PA or 1,2-diacyl-sn-glycerol 3-phosphate) by esterifying an acyl-group to the sn-2 position of the glycerol backbone. PA is then transferred to the inner mitochondrial membrane to continue cardiolipin synthesis. Fourth, magnesium-dependent phosphatidate cytidylyltransferase catalyzes the conversion of PA into CDP-diacylglycerol. Fifth, CDP-diacylglycerol--glycerol-3-phosphate 3-phosphatidyltransferase synthesizes phosphatidylglycerophosphate (PGP). Sixth, phosphatidylglycerophosphatase and protein-tyrosine phosphatase dephosphorylates PGP to form phosphatidylglycerol (PG). Last, cardiolipin synthase catalyzes the synthesis of cardiolipin by transferring a phosphatidyl group from a second CDP-diacylglycerol to PG. It requires a divalent metal cation cofactor.

## References
PMID 16678169, PMID 21173190, PMID 22409430, PMID 18238778, PMID 16460752, PMID 24549054, PMID 7772607, PMID 14702039, PMID 17974005